A KEGG organism pathway
Organism: Brucella abortus bv. 1 9-941 (Prokaryotes > Bacteria > Alphaproteobacteria > Brucella) (part 2 of 2)
The steps and any description are KEGG's general ones. This genome's genes are matched to them by orthology.

## Further reactions
Succinate semialdehyde <=> Succinate. Succinate semialdehyde + NADP+ + H2O <=> Succinate + NADPH + H+ (R00714, EC 1.2.1.16, 1.2.1.79). Catalysed by succinate-semialdehyde dehydrogenase / glutarate-semialdehyde dehydrogenase: gabD, BruAb2_0802, BruAb2_1016.
(S)-3-Hydroxybutanoyl-CoA <=> Acetoacetyl-CoA. (S)-3-Hydroxybutanoyl-CoA + NADP+ <=> Acetoacetyl-CoA + NADPH + H+ (R01976, EC 1.1.1.157). Catalysed by 3-hydroxybutyryl-CoA dehydrogenase: hbd, BruAb2_1026.
Adipyl-CoA <=> 5-Carboxy-2-pentenoyl-CoA. Adipyl-CoA + FAD <=> 5-Carboxy-2-pentenoyl-CoA + FADH2 (R06943, EC 1.3.99.-). Catalysed by acyl-CoA dehydrogenase: BruAb2_0216, BruAb2_1028.
L-Glutamate <=> L-Glutamine. 2 L-Glutamate + NADP+ <=> L-Glutamine + 2-Oxoglutarate + NADPH + H+ (R00114, EC 1.4.1.13). Catalysed by glutamate synthase (NADPH) large chain: gltB; glutamate synthase (NADPH) small chain: gltD.
L-Glutamate <=> 2-Oxoglutarate. L-Glutamate + NAD+ + H2O <=> 2-Oxoglutarate + Ammonia + NADH + H+ (R00243, EC 1.4.1.2). Catalysed by glutamate dehydrogenase: BruAb1_1798.
2-Oxoglutarate <=> Succinyl-CoA. 2-Oxoglutarate + CoA + NAD+ <=> Succinyl-CoA + CO2 + NADH + H+ (R08549, EC 1.2.1.105). Catalysed by 2-oxoglutarate dehydrogenase E1 component: sucA (BruAb1_1899); dihydrolipoyl dehydrogenase: lpdA-1, lpdA-2, lpdA-3; 2-oxoglutarate dehydrogenase E2 component (dihydrolipoamide succinyltransferase): sucB (BruAb1_1898).
4-Aminobutanoate <=> Succinate semialdehyde. 4-Aminobutanoate + Pyruvate <=> Succinate semialdehyde + L-Alanine (R10178, EC 2.6.1.96). Catalysed by 4-aminobutyrate---pyruvate transaminase: BruAb1_0186.
L-Glutamate <=> L-Glutamyl-tRNA(Glu). tRNA(Glu) + L-Glutamate + ATP <=> L-Glutamyl-tRNA(Glu) + Diphosphate + AMP (R05578, EC 6.1.1.17). Catalysed by glutamyl-tRNA synthetase: gltX-1 (BruAb1_1021), gltX-2 (BruAb1_1153).
(S)-4-Amino-5-oxopentanoate <=> 5-Aminolevulinate. 5-Aminolevulinate <=> (S)-4-Amino-5-oxopentanoate (R02272, EC 5.4.3.8). Catalysed by glutamate-1-semialdehyde 2,1-aminomutase: BruAb2_1047.
5-Aminolevulinate <=> Porphobilinogen. 2 5-Aminolevulinate <=> Porphobilinogen + 2 H2O (R00036, EC 4.2.1.24). Catalysed by porphobilinogen synthase: hemB (BruAb1_0774).
Porphobilinogen <=> Hydroxymethylbilane. 4 Porphobilinogen + H2O <=> Hydroxymethylbilane + 4 Ammonia (R00084, EC 2.5.1.61). Catalysed by hydroxymethylbilane synthase: hemC (BruAb1_1864).
Hydroxymethylbilane <=> Uroporphyrinogen III. Hydroxymethylbilane <=> Uroporphyrinogen III + H2O (R03165, EC 4.2.1.75). Catalysed by uroporphyrinogen-III synthase: hemD (BruAb1_1863).
Uroporphyrinogen III <=> Precorrin 2. 2 S-Adenosyl-L-methionine + Uroporphyrinogen III <=> 2 S-Adenosyl-L-homocysteine + Precorrin 2 (R03194, EC 2.1.1.107). Catalysed by uroporphyrin-III C-methyltransferase / precorrin-2 dehydrogenase / sirohydrochlorin ferrochelatase: cysG (BruAb1_0175); uroporphyrin-III C-methyltransferase: cobA (BruAb1_1298).
Precorrin 2 <=> Sirohydrochlorin. Precorrin 2 + NAD+ <=> Sirohydrochlorin + NADH + H+ (R03947, EC 1.3.1.76). Catalysed by uroporphyrin-III C-methyltransferase / precorrin-2 dehydrogenase / sirohydrochlorin ferrochelatase: cysG.
Isocitrate <=> Glyoxylate. Isocitrate <=> Succinate + Glyoxylate (R00479, EC 4.1.3.1). Catalysed by isocitrate/methylisocitrate lyase: aceA (BruAb1_1601).
3-Phospho-D-glycerate <=> 3-Phosphonooxypyruvate. 3-Phospho-D-glycerate + NAD+ <=> 3-Phosphonooxypyruvate + NADH + H+ (R01513, EC 1.1.1.95). Catalysed by D-3-phosphoglycerate dehydrogenase / 2-oxoglutarate reductase: serA-1 (BruAb1_1670), serA-2 (BruAb2_0769).
Glycerone phosphate <=> Methylglyoxal. Glycerone phosphate <=> Methylglyoxal + Orthophosphate (R01016, EC 4.2.3.3). Catalysed by methylglyoxal synthase: mgsA (BruAb2_0988).
D-Fructose 6-phosphate <=> D-Erythrose 4-phosphate. D-Fructose 6-phosphate + Orthophosphate <=> Acetyl phosphate + D-Erythrose 4-phosphate + H2O (R00761, EC 4.1.2.22). Catalysed by xylulose-5-phosphate/fructose-6-phosphate phosphoketolase: xfp (BruAb2_0816).
D-Ribose 5-phosphate <=> 5-Phospho-alpha-D-ribose 1-diphosphate. ATP + D-Ribose 5-phosphate <=> AMP + 5-Phospho-alpha-D-ribose 1-diphosphate (R01049, EC 2.7.6.1). Catalysed by ribose-phosphate pyrophosphokinase: prsA (BruAb1_1522).
D-Lysine <=> 6-Amino-2-oxohexanoate. D-Lysine + 2-Oxo acid <=> 6-Amino-2-oxohexanoate + D-Amino acid (R02851, EC 2.6.1.21). Catalysed by D-alanine transaminase: BruAb2_0299.
L-Serine <=> O-Acetyl-L-serine. L-Serine + Acetyl-CoA <=> O-Acetyl-L-serine + CoA (R00586, EC 2.3.1.30). Catalysed by serine O-acetyltransferase: cysE (BruAb1_1265).
Hydrogen sulfide + O-Acetyl-L-serine <=> Acetate + L-Cysteine. O-Acetyl-L-serine + Hydrogen sulfide <=> L-Cysteine + Acetate (R00897, EC 2.5.1.47). Catalysed by cysteine synthase: BruAb1_1058.
L-Serine <=> 5,10-Methylenetetrahydromethanopterin. L-Serine + 5,6,7,8-Tetrahydromethanopterin <=> 5,10-Methylenetetrahydromethanopterin + Glycine + H2O (R09099, EC 2.1.2.1). Catalysed by glycine hydroxymethyltransferase: glyA.
2-Phospho-D-glycerate <=> 3-Phospho-D-glycerate (R01518, EC 5.4.2.11). Catalysed by 2,3-bisphosphoglycerate-dependent phosphoglycerate mutase: gpm (BruAb2_0992).
alpha-D-Glucose 6-phosphate <=> beta-D-Fructose 6-phosphate (R02740, EC 5.3.1.9). Catalysed by glucose-6-phosphate isomerase: pgi.
3-Fumarylpyruvate <=> Fumarate + Pyruvate. 3-Fumarylpyruvate + H2O <=> Fumarate + Pyruvate (R01085, EC 3.7.1.20). Catalysed by fumarylpyruvate hydrolase: BruAb1_0063.
4-Hydroxybenzoate <=> Phenol. 4-Hydroxybenzoate <=> Phenol + CO2 (R01238, EC 4.1.1.61). Catalysed by flavin prenyltransferase: BruAb2_0888.
3,4-Dihydroxybenzoate <=> 3-Carboxy-cis,cis-muconate. 3,4-Dihydroxybenzoate + Oxygen <=> 3-Carboxy-cis,cis-muconate (R01631, EC 1.13.11.3). Catalysed by protocatechuate 3,4-dioxygenase, alpha subunit: pcaG (BruAb2_0580); protocatechuate 3,4-dioxygenase, beta subunit: pcaH (BruAb2_0581).
2,3-Dihydroxytoluene <=> 2-Hydroxy-6-keto-2,4-heptadienoate. 2,3-Dihydroxytoluene + Oxygen <=> 2-Hydroxy-6-keto-2,4-heptadienoate (R04089, EC 1.13.11.2). Catalysed by catechol 2,3-dioxygenase: BruAb1_0860.
S-(Hydroxymethyl)glutathione <=> S-Formylglutathione. S-(Hydroxymethyl)glutathione + NAD+ <=> S-Formylglutathione + NADH + H+ (R06983, EC 1.1.1.284). Catalysed by S-(hydroxymethyl)glutathione dehydrogenase / alcohol dehydrogenase: BruAb1_0127.
S-Formylglutathione <=> Formate. S-Formylglutathione + H2O <=> Formate + Glutathione (R00527, EC 3.1.2.12). Catalysed by S-formylglutathione hydrolase: BruAb1_0124.
2-Dehydro-3-deoxy-D-gluconate <=> (4S)-4,6-Dihydroxy-2,5-dioxohexanoate. 2-Dehydro-3-deoxy-D-gluconate + NAD+ <=> (4S)-4,6-Dihydroxy-2,5-dioxohexanoate + NADH + H+ (R01542, EC 1.1.1.127). Catalysed by 2-dehydro-3-deoxy-D-gluconate 5-dehydrogenase: BruAb2_0253.
L-Aspartate 4-semialdehyde <=> (2S,4S)-4-Hydroxy-2,3,4,5-tetrahydrodipicolinate. L-Aspartate 4-semialdehyde + Pyruvate <=> (2S,4S)-4-Hydroxy-2,3,4,5-tetrahydrodipicolinate + H2O (R10147, EC 4.3.3.7). Catalysed by 4-hydroxy-tetrahydrodipicolinate synthase: dapA (BruAb1_0663), BruAb2_0795.
2-Oxohept-3-enedioate <=> 2,4-Dihydroxyhept-2-enedioate. 2-Oxohept-3-enedioate + H2O <=> 2,4-Dihydroxyhept-2-enedioate (R04132, EC 4.2.1.-). Catalysed by 2-oxo-hept-3-ene-1,7-dioate hydratase: hpaH (BruAb2_1094).
3-Hydroxypimeloyl-CoA <=> 3-Oxopimeloyl-CoA. 3-Hydroxypimeloyl-CoA + NAD+ <=> 3-Oxopimeloyl-CoA + NADH + H+ (R05305, EC 1.1.1.35). Catalysed by 3-hydroxyacyl-CoA dehydrogenase / enoyl-CoA hydratase / 3-hydroxybutyryl-CoA epimerase: fadB.
Xanthine <=> Urate. Xanthine + NAD+ + H2O <=> Urate + NADH + H+ (R02103, EC 1.17.1.4). Catalysed by xanthine dehydrogenase small subunit: BruAb1_0375; xanthine dehydrogenase large subunit: BruAb1_0376.
5-Hydroxyisourate <=> 5-Hydroxy-2-oxo-4-ureido-2,5-dihydro-1H-imidazole-5-carboxylate. 5-Hydroxyisourate + H2O <=> 5-Hydroxy-2-oxo-4-ureido-2,5-dihydro-1H-imidazole-5-carboxylate (R06601, EC 3.5.2.17). Catalysed by 5-hydroxyisourate hydrolase: BruAb1_0530.
(S)-Allantoin <=> Allantoate. (S)-Allantoin + H2O <=> Allantoate (R02425, EC 3.5.2.5). Catalysed by allantoinase: BruAb1_0373.
Urea <=> HCO3- + Ammonia. Urea + 2 H2O <=> HCO3- + 2 Ammonia (R13420, EC 3.5.1.5). Catalysed by urease subunit alpha: ureC-1 (BruAb1_0296), ureC-2 (BruAb1_1355); urease subunit beta: ureB-1 (BruAb1_0295), ureB-2 (BruAb1_1354); urease subunit gamma: ureA-1 (BruAb1_0294), ureA-2 (BruAb1_1353).
Ammonia <=> L-Glutamine. ATP + L-Glutamate + Ammonia <=> ADP + Orthophosphate + L-Glutamine (R00253, EC 6.3.1.2). Catalysed by glutamine synthetase: glnA (BruAb1_1009), BruAb2_0464, BruAb2_0499.
(S)-Ureidoglycine <=> (S)-Ureidoglycolate. (S)-Ureidoglycine + H2O <=> (S)-Ureidoglycolate + Ammonia (R05554, EC 3.5.3.26). Catalysed by (S)-ureidoglycine aminohydrolase: BruAb1_0372.
Acrylic acid <=> Acrylamide. Acrylic acid + Ammonia <=> Acrylamide + H2O (R05551, EC 3.5.1.4). Catalysed by amidase: BruAb2_0098, BruAb2_1042.
3'-Phosphoadenylyl sulfate <=> Adenylyl sulfate. 3'-Phosphoadenylyl sulfate + H2O <=> Adenylyl sulfate + Orthophosphate (R00508, EC 3.1.3.7). Catalysed by 3'(2'), 5'-bisphosphate nucleotidase: cysQ (BruAb1_0190).
O-Succinyl-L-homoserine + Hydrogen sulfide <=> L-Homocysteine + Succinate (R01288, EC 2.5.1.-). Catalysed by O-succinylhomoserine sulfhydrylase: metZ (BruAb1_0331).
3-Oxoadipate <=> 3-Oxoadipyl-CoA. Succinyl-CoA + 3-Oxoadipate <=> Succinate + 3-Oxoadipyl-CoA (R02990, EC 2.8.3.6). Catalysed by 3-oxoadipate CoA-transferase, alpha subunit: pcaI (BruAb2_0588); 3-oxoadipate CoA-transferase, beta subunit: pcaJ (BruAb2_0589).
Thiosulfate <=> Sulfite. Thiosulfate + Cyanide ion <=> Sulfite + Thiocyanate (R01931, EC 2.8.1.1). Catalysed by thiosulfate/3-mercaptopyruvate sulfurtransferase: BruAb1_1060.
D-Glucose 1-phosphate <=> UDP-glucose. UTP + D-Glucose 1-phosphate <=> Diphosphate + UDP-glucose (R00289, EC 2.7.7.9). Catalysed by UTP--glucose-1-phosphate uridylyltransferase: galU (BruAb2_0071).
UDP-glucose <=> UDP-glucuronate. UDP-glucose + H2O + 2 NAD+ <=> UDP-glucuronate + 2 NADH + 2 H+ (R00286, EC 1.1.1.22). Catalysed by UDPglucose 6-dehydrogenase: ugd (BruAb2_0677).
O-Phospho-L-serine <=> L-Serine. O-Phospho-L-serine + H2O <=> L-Serine + Orthophosphate (R00582, EC 3.1.3.3). Catalysed by phosphoserine phosphatase: serB (BruAb1_1387).
Ethanol <=> Acetaldehyde. Ethanol + NAD+ <=> Acetaldehyde + NADH + H+ (R00754, EC 1.1.1.1). Catalysed by alcohol dehydrogenase: BruAb1_0864, BruAb2_0498; S-(hydroxymethyl)glutathione dehydrogenase / alcohol dehydrogenase: BruAb1_0127; alcohol dehydrogenase, propanol-preferring: BruAb1_0198.
D-Fructose 1-phosphate <=> Glycerone phosphate. D-Fructose 1-phosphate <=> Glycerone phosphate + D-Glyceraldehyde (R02568, EC 4.1.2.13). Catalysed by fructose-bisphosphate aldolase, class II: fbaA.
alpha-D-Glucose <=> beta-D-Glucose (R01602, EC 5.1.3.3). Catalysed by aldose 1-epimerase: galM (BruAb1_0869).
beta-D-Glucose <=> beta-D-Glucose 6-phosphate. ATP + beta-D-Glucose <=> ADP + beta-D-Glucose 6-phosphate (R01600, EC 2.7.1.2). Catalysed by glucokinase: glk (BruAb2_0989).
alpha-D-Glucose <=> alpha-D-Glucose 6-phosphate. ATP + alpha-D-Glucose <=> ADP + alpha-D-Glucose 6-phosphate (R01786, EC 2.7.1.2). Catalysed by glucokinase: glk.
D-Glucose 1-phosphate <=> alpha-D-Glucose 6-phosphate (R00959, EC 5.4.2.2). Catalysed by phosphoglucomutase: pgm (BruAb1_0058).
Butanoyl-CoA <=> Crotonoyl-CoA. Butanoyl-CoA + FAD <=> FADH2 + Crotonoyl-CoA (R01175, EC 1.3.8.1). Catalysed by butyryl-CoA dehydrogenase: BruAb2_0775.
myo-Inositol <=> 2,4,6/3,5-Pentahydroxycyclohexanone. myo-Inositol + NAD+ <=> 2,4,6/3,5-Pentahydroxycyclohexanone + NADH + H+ (R01183, EC 1.1.1.18). Catalysed by myo-inositol 2-dehydrogenase / D-chiro-inositol 1-dehydrogenase: idhA (BruAb2_0519).
2,4,6/3,5-Pentahydroxycyclohexanone <=> 3D-3,5/4-Trihydroxycyclohexane-1,2-dione. 2,4,6/3,5-Pentahydroxycyclohexanone <=> 3D-3,5/4-Trihydroxycyclohexane-1,2-dione + H2O (R02782, EC 4.2.1.44). Catalysed by inosose dehydratase: iolE (BruAb2_0515).
3D-3,5/4-Trihydroxycyclohexane-1,2-dione <=> 5-Deoxy-D-glucuronate. 3D-3,5/4-Trihydroxycyclohexane-1,2-dione + H2O <=> 5-Deoxy-D-glucuronate (R08603, EC 3.7.1.22). Catalysed by 3D-(3,5/4)-trihydroxycyclohexane-1,2-dione acylhydrolase (decyclizing): iolD (BruAb2_0516).
5-Deoxy-D-glucuronate <=> 2-Deoxy-5-keto-D-gluconic acid (R08503, EC 5.3.1.30). Catalysed by 5-deoxy-glucuronate isomerase: BruAb2_0514.
2-Deoxy-5-keto-D-gluconic acid <=> 2-Deoxy-5-keto-D-gluconic acid 6-phosphate. 2-Deoxy-5-keto-D-gluconic acid + ATP <=> 2-Deoxy-5-keto-D-gluconic acid 6-phosphate + ADP (R05661, EC 2.7.1.92). Catalysed by 5-dehydro-2-deoxygluconokinase: BruAb2_0517.
Pyridoxamine <=> Pyridoxal. Pyridoxamine + H2O + Oxygen <=> Pyridoxal + Ammonia + Hydrogen peroxide (R01710, EC 1.4.3.5). Catalysed by pyridoxamine 5'-phosphate oxidase: pdxH (BruAb1_0439).
Pyridoxine <=> Pyridoxal. Pyridoxine + Oxygen <=> Pyridoxal + Hydrogen peroxide (R01711, EC 1.4.3.5). Catalysed by pyridoxamine 5'-phosphate oxidase: pdxH.
L-Homoserine <=> O-Phospho-L-homoserine. ATP + L-Homoserine <=> ADP + O-Phospho-L-homoserine (R01771, EC 2.7.1.39). Catalysed by homoserine kinase type II: thrB (BruAb1_0498).
O-Phospho-L-homoserine <=> L-Threonine. O-Phospho-L-homoserine + H2O <=> L-Threonine + Orthophosphate (R01466, EC 4.2.3.1). Catalysed by threonine synthase: thrC (BruAb1_0506).
L-Threonine <=> Glycine. L-Threonine <=> Glycine + Acetaldehyde (R00751, EC 4.1.2.48). Catalysed by threonine aldolase: BruAb2_0052.
L-Homoserine <=> L-Aspartate 4-semialdehyde. L-Homoserine + NAD+ <=> L-Aspartate 4-semialdehyde + NADH + H+ (R01773, EC 1.1.1.3). Catalysed by homoserine dehydrogenase: hom (BruAb1_1275).
L-Homoserine <=> L-Aspartate 4-semialdehyde. L-Homoserine + NADP+ <=> L-Aspartate 4-semialdehyde + NADPH + H+ (R01775, EC 1.1.1.3). Catalysed by homoserine dehydrogenase: hom.
L-Homoserine <=> O-Succinyl-L-homoserine. Succinyl-CoA + L-Homoserine <=> CoA + O-Succinyl-L-homoserine (R01777, EC 2.3.1.46). Catalysed by homoserine O-succinyltransferase/O-acetyltransferase: metA (BruAb2_0737).
2,4-Diketo-3-deoxy-L-fuconate <=> (S)-Lactate. 2,4-Diketo-3-deoxy-L-fuconate + H2O <=> (S)-Lactate + Pyruvate (R10691, EC 3.7.1.26). Catalysed by 2,4-didehydro-3-deoxy-L-rhamnonate hydrolase: BruAb1_0239.
D-Mannonate <=> D-Fructuronate. D-Mannonate + NAD+ <=> D-Fructuronate + NADH + H+ (R02454, EC 1.1.1.57). Catalysed by fructuronate reductase: BruAb2_0421.
N-Succinyl-LL-2,6-diaminoheptanedioate <=> LL-2,6-Diaminoheptanedioate. N-Succinyl-LL-2,6-diaminoheptanedioate + H2O <=> Succinate + LL-2,6-Diaminoheptanedioate (R02734, EC 3.5.1.18). Catalysed by succinyl-diaminopimelate desuccinylase: dapE (BruAb2_0971).
LL-2,6-Diaminoheptanedioate <=> meso-2,6-Diaminoheptanedioate (R02735, EC 5.1.1.7). Catalysed by diaminopimelate epimerase: dapF (BruAb1_1908).
meso-2,6-Diaminoheptanedioate <=> L-Lysine. meso-2,6-Diaminoheptanedioate <=> L-Lysine + CO2 (R00451, EC 4.1.1.20). Catalysed by diaminopimelate decarboxylase: lysA (BruAb1_1959).
L-Fuculose 1-phosphate <=> (S)-Lactaldehyde + Glycerone phosphate. L-Fuculose 1-phosphate <=> Glycerone phosphate + (S)-Lactaldehyde (R02262, EC 4.1.2.17). Catalysed by L-fuculose-phosphate aldolase: BruAb2_1049.
2-Carboxy-2,5-dihydro-5-oxofuran-2-acetate <=> 3-Carboxy-cis,cis-muconate (R03307, EC 5.5.1.2). Catalysed by 3-carboxy-cis,cis-muconate cycloisomerase: BruAb2_0579.
2-Carboxy-2,5-dihydro-5-oxofuran-2-acetate <=> 2-Oxo-2,3-dihydrofuran-5-acetate. 2-Carboxy-2,5-dihydro-5-oxofuran-2-acetate <=> 2-Oxo-2,3-dihydrofuran-5-acetate + CO2 (R03470, EC 4.1.1.44). Catalysed by 4-carboxymuconolactone decarboxylase: pcaC (BruAb2_0582).
3-Hydroxy-3-(4-methylpent-3-en-1-yl)glutaryl-CoA <=> 7-Methyl-3-oxo-6-octenoyl-CoA. 3-Hydroxy-3-(4-methylpent-3-en-1-yl)glutaryl-CoA <=> 7-Methyl-3-oxo-6-octenoyl-CoA + Acetate (R08090, EC 4.1.3.4). Catalysed by hydroxymethylglutaryl-CoA lyase: mvaB (BruAb1_0017).
(2E)-5-Methylhexa-2,4-dienoyl-CoA <=> 3-Hydroxy-5-methylhex-4-enoyl-CoA. (2E)-5-Methylhexa-2,4-dienoyl-CoA + H2O <=> 3-Hydroxy-5-methylhex-4-enoyl-CoA (R08093, EC 4.2.1.17). Catalysed by enoyl-CoA hydratase: BruAb1_2157, BruAb2_1027; 3-hydroxyacyl-CoA dehydrogenase / enoyl-CoA hydratase / 3-hydroxybutyryl-CoA epimerase: fadB.
3-Hydroxy-5-methylhex-4-enoyl-CoA <=> 5-Methyl-3-oxo-4-hexenoyl-CoA. 3-Hydroxy-5-methylhex-4-enoyl-CoA + NAD+ <=> 5-Methyl-3-oxo-4-hexenoyl-CoA + NADH + H+ (R08094, EC 1.1.1.35). Catalysed by 3-hydroxyacyl-CoA dehydrogenase / enoyl-CoA hydratase / 3-hydroxybutyryl-CoA epimerase: fadB.
O-Phospho-L-serine <=> 3-Phosphonooxypyruvate. O-Phospho-L-serine + 2-Oxoglutarate <=> 3-Phosphonooxypyruvate + L-Glutamate (R04173, EC 2.6.1.52). Catalysed by phosphoserine aminotransferase: serC (BruAb1_1672).
2,3,4,5-Tetrahydrodipicolinate <=> (2S,4S)-4-Hydroxy-2,3,4,5-tetrahydrodipicolinate. 2,3,4,5-Tetrahydrodipicolinate + NAD+ + H2O <=> (2S,4S)-4-Hydroxy-2,3,4,5-tetrahydrodipicolinate + NADH + H+ (R04198, EC 1.17.1.8). Catalysed by 4-hydroxy-tetrahydrodipicolinate reductase: dapB (BruAb2_0991).
2,3,4,5-Tetrahydrodipicolinate <=> (2S,4S)-4-Hydroxy-2,3,4,5-tetrahydrodipicolinate. 2,3,4,5-Tetrahydrodipicolinate + NADP+ + H2O <=> (2S,4S)-4-Hydroxy-2,3,4,5-tetrahydrodipicolinate + NADPH + H+ (R04199, EC 1.17.1.8). Catalysed by 4-hydroxy-tetrahydrodipicolinate reductase: dapB.
2,3,4,5-Tetrahydrodipicolinate <=> N-Succinyl-2-L-amino-6-oxoheptanedioate. Succinyl-CoA + 2,3,4,5-Tetrahydrodipicolinate + H2O <=> CoA + N-Succinyl-2-L-amino-6-oxoheptanedioate (R04365, EC 2.3.1.117). Catalysed by 2,3,4,5-tetrahydropyridine-2,6-dicarboxylate N-succinyltransferase: dapD (BruAb2_0968).
N-Succinyl-LL-2,6-diaminoheptanedioate <=> N-Succinyl-2-L-amino-6-oxoheptanedioate. N-Succinyl-LL-2,6-diaminoheptanedioate + 2-Oxoglutarate <=> N-Succinyl-2-L-amino-6-oxoheptanedioate + L-Glutamate (R04475, EC 2.6.1.17). Catalysed by acetylornithine/N-succinyldiaminopimelate aminotransferase: BruAb1_0327.
3-Sulfocatechol <=> 2-Hydroxymuconate. 3-Sulfocatechol + Oxygen + H2O <=> 2-Hydroxymuconate + Sulfite (R07795, EC 1.13.11.2). Catalysed by catechol 2,3-dioxygenase: BruAb1_0860.
Chloroacetaldehyde <=> Chloroacetic acid. Chloroacetaldehyde + NAD+ + H2O <=> Chloroacetic acid + NADH + H+ (R05286, EC 1.2.1.3). Catalysed by aldehyde dehydrogenase (NAD+): BruAb2_0555, BruAb2_0954.
Chloroacetic acid <=> Glycolate. Chloroacetic acid + H2O <=> Glycolate + Hydrochloric acid (R05287, EC 3.8.1.2). Catalysed by 2-haloacid dehalogenase: BruAb1_0587.
trans-3-Chloro-2-propene-1-ol <=> trans-3-Chloroallyl aldehyde. trans-3-Chloro-2-propene-1-ol + NAD+ <=> trans-3-Chloroallyl aldehyde + NADH + H+ (R05233, EC 1.1.1.1). Catalysed by alcohol dehydrogenase: BruAb1_0864, BruAb2_0498; S-(hydroxymethyl)glutathione dehydrogenase / alcohol dehydrogenase: BruAb1_0127; alcohol dehydrogenase, propanol-preferring: BruAb1_0198.
trans-3-Chloroallyl aldehyde <=> trans-3-Chloroacrylic acid. trans-3-Chloroallyl aldehyde + H2O <=> trans-3-Chloroacrylic acid + 2 H+ (R05237, EC 1.2.1.3). Catalysed by aldehyde dehydrogenase (NAD+): BruAb2_0555, BruAb2_0954.
cis-3-Chloro-2-propene-1-ol <=> cis-3-Chloroallyl aldehyde. cis-3-Chloro-2-propene-1-ol + NAD+ <=> cis-3-Chloroallyl aldehyde + NADH + H+ (R05234, EC 1.1.1.1). Catalysed by alcohol dehydrogenase: BruAb1_0864, BruAb2_0498; S-(hydroxymethyl)glutathione dehydrogenase / alcohol dehydrogenase: BruAb1_0127; alcohol dehydrogenase, propanol-preferring: BruAb1_0198.
cis-3-Chloroallyl aldehyde <=> cis-3-Chloroacrylic acid. cis-3-Chloroallyl aldehyde + H2O <=> cis-3-Chloroacrylic acid + 2 H+ (R05238, EC 1.2.1.3). Catalysed by aldehyde dehydrogenase (NAD+): BruAb2_0555, BruAb2_0954.
3-Vinylcatechol <=> 2-Hydroxy-6-oxoocta-2,4,7-trienoate. 3-Vinylcatechol + Oxygen <=> 2-Hydroxy-6-oxoocta-2,4,7-trienoate (R05404, EC 1.13.11.2). Catalysed by catechol 2,3-dioxygenase: BruAb1_0860.
Phenylpropanoate <=> cis-3-(Carboxy-ethyl)-3,5-cyclo-hexadiene-1,2-diol. Phenylpropanoate + Oxygen + NADH + H+ <=> cis-3-(Carboxy-ethyl)-3,5-cyclo-hexadiene-1,2-diol + NAD+ (R06782, EC 1.14.12.19). Catalysed by 3-phenylpropionate/trans-cinnamate dioxygenase ferredoxin reductase component: BruAb2_0502.
4-Chlorocatechol <=> 5-Chloro-2-hydroxymuconic semialdehyde. 4-Chlorocatechol + Oxygen <=> 5-Chloro-2-hydroxymuconic semialdehyde (R05406, EC 1.13.11.2). Catalysed by catechol 2,3-dioxygenase: BruAb1_0860.
D-Mannonate <=> 2-Dehydro-3-deoxy-D-gluconate. D-Mannonate <=> 2-Dehydro-3-deoxy-D-gluconate + H2O (R05606, EC 4.2.1.8). Catalysed by mannonate dehydratase: uxuA (BruAb2_0418).
1-Hydroxymethylnaphthalene <=> 1-Naphthaldehyde. 1-Hydroxymethylnaphthalene + NAD+ <=> 1-Naphthaldehyde + NADH + H+ (R06917, EC 1.1.1.1). Catalysed by alcohol dehydrogenase: BruAb1_0864, BruAb2_0498; S-(hydroxymethyl)glutathione dehydrogenase / alcohol dehydrogenase: BruAb1_0127; alcohol dehydrogenase, propanol-preferring: BruAb1_0198.
(2-Naphthyl)methanol <=> 2-Naphthaldehyde. (2-Naphthyl)methanol + NAD+ <=> 2-Naphthaldehyde + NADH + H+ (R06927, EC 1.1.1.1). Catalysed by alcohol dehydrogenase: BruAb1_0864, BruAb2_0498; S-(hydroxymethyl)glutathione dehydrogenase / alcohol dehydrogenase: BruAb1_0127; alcohol dehydrogenase, propanol-preferring: BruAb1_0198.
2-Phenylacetamide <=> Phenylacetic acid. 2-Phenylacetamide + H2O <=> Phenylacetic acid + Ammonia (R02540, EC 3.5.1.4). Catalysed by amidase: BruAb2_0098, BruAb2_1042.
Benzamide <=> Benzoate. Benzamide + H2O <=> Benzoate + Ammonia (R05590, EC 3.5.1.4). Catalysed by amidase: BruAb2_0098, BruAb2_1042.
Trinitrotoluene <=> 4-Hydroxylamino-2,6-dinitrotoluene. Trinitrotoluene + 2 NADPH + 2 H+ <=> 4-Hydroxylamino-2,6-dinitrotoluene + 2 NADP+ + H2O (R08014, EC 1.-.-.-). Catalysed by N-ethylmaleimide reductase: BruAb2_0331.
Trinitrotoluene <=> 4-Hydroxylamino-2,6-dinitrotoluene. Trinitrotoluene + 2 NADH + 2 H+ <=> 4-Hydroxylamino-2,6-dinitrotoluene + 2 NAD+ + H2O (R08017, EC 1.-.-.-). Catalysed by N-ethylmaleimide reductase: BruAb2_0331.
Trinitrotoluene <=> 2-Hydroxylamino-4,6-dinitrotoluene. Trinitrotoluene + 2 NADH + 2 H+ <=> 2-Hydroxylamino-4,6-dinitrotoluene + 2 NAD+ + H2O (R08042, EC 1.-.-.-). Catalysed by N-ethylmaleimide reductase: BruAb2_0331.
L-Fuconate <=> 2-Dehydro-3-deoxy-L-fuconate. L-Fuconate <=> 2-Dehydro-3-deoxy-L-fuconate + H2O (R03688, EC 4.2.1.68). Catalysed by L-fuconate dehydratase: BruAb1_0240.
2-Dehydro-3-deoxy-L-fuconate <=> 2,4-Diketo-3-deoxy-L-fuconate. 2-Dehydro-3-deoxy-L-fuconate + NAD+ <=> 2,4-Diketo-3-deoxy-L-fuconate + NADH + H+ (R10690, EC 1.1.1.434). Catalysed by 2-dehydro-3-deoxy-L-fuconate 4-dehydrogenase: BruAb1_0238.
1D-chiro-Inositol <=> 1-Keto-D-chiro-inositol. 1D-chiro-Inositol + NAD+ <=> 1-Keto-D-chiro-inositol + NADH + H+ (R09951, EC 1.1.1.369). Catalysed by myo-inositol 2-dehydrogenase / D-chiro-inositol 1-dehydrogenase: idhA.

## Other genes on the map
fucU (BruAb1_1335): FucU, fucose operon fucU protein [K02431; EC 5.1.3.29]
BruAb1_1031: ferredoxin, 2Fe-2S [K04755]

The pathway described above: Microbial metabolism in diverse environments - Brucella abortus bv. 1 9-941
KEGG pathway bmb01120

## Modules complete in this genome
Pentose phosphate pathway (Pentose phosphate cycle) (M00004)
Pentose phosphate pathway, oxidative phase, glucose-6P => ribulose-5P (M00006)
Pentose phosphate pathway, non-oxidative phase, fructose-6P => ribose-5P (M00007)
Entner-Doudoroff pathway, glucose-6P => glyceraldehyde-3P + pyruvate (M00008)
Denitrification, nitrate => nitrogen (M00529)
CAM (Crassulacean acid metabolism), light (M00169)
